# Glutathione metabolism - Staphylococcus aureus subsp. aureus USA300_TCH1516 (CA-MRSA)
KEGG pathway sax00480
Organism: Staphylococcus aureus subsp. aureus USA300_TCH1516 (CA-MRSA) (Prokaryotes > Bacteria > Bacilli > Staphylococcus)
Projected from a reference pathway through KEGG orthologs, so not all of it need apply to this organism.
Class: Metabolism > Metabolism of other amino acids

## Reactions
5-Oxoproline => L-Glutamate. ATP + 5-Oxoproline + 2 H2O <=> ADP + Orthophosphate + L-Glutamate (R00251, EC 3.5.2.9). Catalysed by 5-oxoprolinase (ATP-hydrolysing) subunit A: USA300HOU_1605.
Glutathione => Glutathione disulfide. Hydrogen peroxide + 2 Glutathione <=> Glutathione disulfide + 2 H2O (R00274, EC 1.11.1.9). Catalysed by glutathione peroxidase: bsaA (USA300HOU_1236), gpxA2 (USA300HOU_2619).
Glutathione => Cys-Gly + L-Glutamate. Glutathione + H2O <=> Cys-Gly + L-Glutamate (R00494, EC 3.4.19.13). Catalysed by gamma-glutamyltranspeptidase / glutathione hydrolase: ggt (USA300HOU_0216).
Glutathione + L-Amino acid => (5-L-Glutamyl)-L-amino acid + Cys-Gly. Glutathione + L-Amino acid <=> Cys-Gly + (5-L-Glutamyl)-L-amino acid (R01262, EC 2.3.2.2). Catalysed by gamma-glutamyltranspeptidase / glutathione hydrolase: ggt.
R-S-Glutathione => R-S-Cysteinylglycine + L-Glutamate. R-S-Glutathione + H2O <=> R-S-Cysteinylglycine + L-Glutamate (R03916, EC 2.3.2.2). Catalysed by gamma-glutamyltranspeptidase / glutathione hydrolase: ggt.
NADP+ => NADPH. Isocitrate + NADP+ <=> 2-Oxoglutarate + CO2 + NADPH + H+ (R00267, EC 1.1.1.42). Catalysed by isocitrate dehydrogenase: icd (USA300HOU_1681).
NADP+ => NADPH. 6-Phospho-D-gluconate + NADP+ <=> D-Ribulose 5-phosphate + CO2 + NADPH + H+ (R01528, EC 1.1.1.44). Catalysed by 6-phosphogluconate dehydrogenase: pgd (USA300HOU_1512).
NADP+ => NADPH. beta-D-Glucose 6-phosphate + NADP+ <=> D-Glucono-1,5-lactone 6-phosphate + NADPH + H+ (R02736, EC 1.1.1.363, 1.1.1.49). Catalysed by glucose-6-phosphate 1-dehydrogenase: USA300HOU_1507.
